One subsystem of Bacteroides pyogenes DSM20611 (epalanques/MSBHH), a genome-scale metabolic model of Bacteroides pyogenes DSM 20611 = JCM 6294: 10 reactions and 10 genes.

1. 5aizc decarboxylase, EC 4.1.1.21
   proton + 5-amino-1-(5-phospho-D-ribosyl)imidazole-4-carboxylate => carbon dioxide + 5-amino-1-(5-phospho-D-ribosyl)imidazole  (cytosol)
   Genes: (unknown gene and g.207059.CDS.2386) or g.207059.CDS.2386

2. adenosine hydrolase, EC 3.2.2.8
   Water + Adenosine => Adenine + D-ribose  (cytosol)
   Genes: g.207059.CDS.3024

3. purine-nucleoside phosphorylase (Deoxyadenosine), EC 3.4.2.1
   hydrogenphosphate + 2-deoxyadenosine <=> Adenine + 2-Deoxy-D-ribose 1-phosphate  (cytosol)
   Genes: g.207059.CDS.293 or g.207059.CDS.1510

4. purine-nucleoside phosphorylase (Deoxyguanosine), EC 3.4.2.1
   hydrogenphosphate + Deoxyguanosine <=> 2-Deoxy-D-ribose 1-phosphate + Guanine  (cytosol)
   Genes: g.207059.CDS.293 or g.207059.CDS.1510

5. purine-nucleoside phosphorylase (Deoxyinosine), EC 3.4.2.1
   hydrogenphosphate + Deoxyinosine <=> 2-Deoxy-D-ribose 1-phosphate + Hypoxanthine  (cytosol)
   Genes: g.207059.CDS.1510 or g.207059.CDS.293

6. purine-nucleoside phosphorylase (Inosine), EC 3.4.2.1
   hydrogenphosphate + Inosine <=> Hypoxanthine + alpha-D-Ribose 1-phosphate  (cytosol)
   Genes: g.207059.CDS.1510 or g.207059.CDS.293

7. purine-nucleoside phosphorylase (Guanosine), EC 3.4.2.1
   hydrogenphosphate + Guanosine <=> Guanine + alpha-D-Ribose 1-phosphate  (cytosol)
   Genes: g.207059.CDS.293 or g.207059.CDS.1510

8. 5'-nucleotidase (IMP), EC 3.1.3.5
   Water + IMP => hydrogenphosphate + Inosine  (cytosol)
   Genes: g.207059.CDS.2140 or g.207059.CDS.1596 or g.207059.CDS.1146

9. Ureidoglycine aminohydrolase, EC 3.5.3.26
   Water + Ureidoglycine <=> Ammonium + (-)-Ureidoglycolate  (cytosol)
   Genes: g.207059.CDS.2243

10. xanthine phosphoribosyltransferase, EC 2.4.2.22, 2.4.2.8
   5-Phospho-alpha-D-ribose 1-diphosphate + Xanthine => Diphosphate + Xanthosine 5'-phosphate  (cytosol)
   Genes: g.207059.CDS.672 or g.207059.CDS.366

Subsystem: Purine catabolism